1-butanol autotrophic biosynthesis (engineered) in Akkermansia muciniphila
Subsystem of Generated by homology with MetaCyc database (JunGeng/Microbiota-D3), a genome-scale metabolic model of Akkermansia muciniphila. It holds 4 reactions and 5 genes.

1. 2,3-bisphosphoglycerate-independent phosphoglycerate mutase;2,3-bisphosphoglycerate-dependent phosphoglycerate mutase;cofactor-independent phosphoglycerate mutase, EC 5.4.2.12
   2-phospho-D-glycerate ⇌ 3-phospho-D-glycerate  (system)
   Genes: WP_012419366.1

2. phosphoglycerate kinase;3-phosphoglycerate kinase, EC 2.7.2.3
   ATP + 3-phospho-D-glycerate ⇌ ADP + 3-phospho-D-glyceroyl-phosphate  (system)
   Genes: WP_012420456.1

3. enolase;phosphoglycerate enolase;phosphopyruvate hydratase, EC 4.2.1.11
   2-phospho-D-glycerate ⇌ phosphoenolpyruvate + H2O  (system)
   Genes: WP_042448795.1 or WP_042448954.1

4. pyruvate kinase, EC 2.7.1.40
   ADP + phosphoenolpyruvate + H+ → ATP + pyruvate  (system)
   Genes: pyk [WP_012419484.1]

Genes: WP_012419366.1, WP_042448795.1, WP_042448954.1, WP_012420456.1, pyk